brain_model (sysbiolux/ISB705MetabolicNetworkModeling): Aminosugar metabolism
Organism: Homo sapiens
20 reactions and 25 genes.

- ATP + N-Acetylgalactosamine -> Hydrogen Ion + ADP + N-Acetyl-D-galactosamine 1-phosphate in the cytosol. N-Acetylgalactosamine Kinase (EC 2.7.1.157, 2.7.1.162), no gene assigned.
- Hydrogen Ion + N-Acetyl-D-galactosamine 1-phosphate + Uridine triphosphate -> Pyrophosphate + Uridine diphosphate-N-acetylgalactosamine in the cytosol. UDP-N-Acetylgalactosamine Diphosphorylase (EC 2.7.7.83), no gene assigned.
- Uridine diphosphate-N-acetylglucosamine <-> Uridine diphosphate-N-acetylgalactosamine in the cytosol. UDP-N-Acetylglucosamine 4-Epimerase (EC 5.1.3.7), encoded by GALE or GALE.
- Hydrogen Ion + NADH + GDP-4-Dehydro-6-deoxy-D-mannose -> NAD + GDP-L-fucose in the cytosol. "GDP-L-Fucose:NADP+ 4-Oxidoreductase (3, 5-Epimerizing)" (EC 1.1.1.271), encoded by GFUS.
- Hydrogen Ion + N-Acetyl-glucosamine 1-phosphate + Uridine triphosphate -> Pyrophosphate + Uridine diphosphate-N-acetylglucosamine in the cytosol. UDP-N-Acetylglucosamine Diphosphorylase (EC 2.7.7.23), encoded by UAP1 or UAP1L1.
- ATP + N-Acetyl-D-glucosamine -> Hydrogen Ion + ADP + N-Acetyl-D-Glucosamine 6-Phosphate in the cytosol. N-Acetylglucosamine Kinase (EC 2.7.1.59), encoded by NAGK.
- N-Acetyl-D-Glucosamine 6-Phosphate <-> N-Acetyl-glucosamine 1-phosphate in the cytosol. Phosphoacetylglucosamine Mutase (EC 5.4.2.3), encoded by PGM3.
- H2O + N-Acetyl-D-Glucosamine 6-Phosphate -> Glucosamine 6-phosphate + Acetic acid in the cytosol. N-Acetylglucosamine-6-Phosphate Deacetylase (EC 3.5.1.25), encoded by AMDHD2.
- Acetyl-CoA + Glucosamine 6-phosphate -> Hydrogen Ion + CoA + N-Acetyl-D-Glucosamine 6-Phosphate in the cytosol. N-Acetylglucosamine-6-Phosphate Synthase (EC 2.3.1.4), encoded by GNPNAT1.
- H2O + Glucosamine 6-phosphate -> Ammonia + Fructose 6-phosphate in the cytosol. Glucosamine-6-Phosphate Deaminase (EC 3.5.99.6), encoded by GNPDA2 or GNPDA1.
- L-Glutamine + Fructose 6-phosphate -> L-Glutamic acid + Glucosamine 6-phosphate in the cytosol. Glutamine-Fructose-6-Phosphate Transaminase (EC 2.6.1.16), encoded by GFPT1 or GFPT2.
- Deoxyadenosine triphosphate + Glucosamine -> Hydrogen Ion + Glucosamine 6-phosphate + dADP in the cytosol. Hexokinase (EC 2.7.1.1), encoded by HK1 or HK2 or HK3.
- N-Acetyl-D-glucosamine <-> N-Acetylmannosamine in the cytosol. N-Acetylglucosamine 2-Epimerase (EC 5.1.3.8), encoded by RENBP.
- ATP + N-Acetylmannosamine -> Hydrogen Ion + ADP + N-Acetyl-D-mannosamine 6-phosphate in the cytosol. N-Acetyl-D-Mannosamine Kinase (EC 2.7.1.60), encoded by GNE or NAGK.
- H2O + N-Acetyl-D-mannosamine 6-phosphate + Phosphoenolpyruvic acid -> Phosphate + N-Acetylneuraminic acid 9-phosphate in the cytosol. N-Acetylneuraminate 9-Phosphate Pyruvate-Lyase (Pyruvate-Phosphorylating) (EC 2.5.1.57), encoded by NANS.
- H2O + N-Acetylneuraminic acid 9-phosphate -> Phosphate + N-Acetylneuraminic acid in the cytosol. N-Acetylneuraminate 9-Phosphate Phosphohydrolase (EC 3.1.3.29), encoded by NANP or ACP5 or ACP6.
- N-Acetylneuraminic acid + Cytidine triphosphate -> Pyrophosphate + Cytidine monophosphate N-acetylneuraminic acid in the cytosol. CMP Sialic Acid Synthase (EC 2.7.7.43), encoded by CMAS.
- Hydrogen Ion + Uridine diphosphate glucuronic acid -> CO2 + UDP-D-Xylose in the endoplasmic reticulum. UDP-D-Glucuronate Carboxy-Lyase (UDP-D-Xylose-Forming) (EC 4.1.1.35), encoded by UXS1.
- N-Acetylgalactosamine + Inosine triphosphate -> Hydrogen Ion + N-Acetyl-D-galactosamine 1-phosphate + IDP in the cytosol. N-Acetylgalactosamine Kinase (ITP), no gene assigned.
- ATP + Glucosamine -> Hydrogen Ion + ADP + Glucosamine 6-phosphate in the cytosol. Hexokinase (D-Glucosamine:ATP) (EC 2.7.1.1, 2.7.1.8), encoded by GCK or HK2 or HK1 or GCK or HKDC1 or HK1 or GCK or HK1 or HK1 or HK3 or HK1.